AGORA2 Enterococcus faecium E1634: Purine catabolism
Organism: Enterococcus faecium E1634
7 reactions and 6 genes.

1. 5aizc decarboxylase (5AIZCDC), EC 4.1.1.21
   5-amino-1-(5-phospho-D-ribosyl)imidazole-4-carboxylate + H+ → 5-amino-1-(5-phospho-D-ribosyl)imidazole + CO2  (cytosol)
   Genes: (OIW_RS08945 and OIW_RS08950) or OIW_RS08945 or OIW_RS08950
   MetaNetX MNXR81638

2. Purine-Nucleoside Phosphorylase (Deoxyadenosine) (PUNP2), EC 2.4.2.1
   2-deoxyadenosine + phosphate ⇌ 2-Deoxy-D-ribose 1-phosphate + Adenine  (cytosol)
   Genes: OIW_RS11620 or OIW_RS11625
   Rhea 27745; KEGG R02557; MetaNetX MNXR103344

3. Purine-Nucleoside Phosphorylase (Deoxyguanosine) (PUNP4), EC 2.4.2.1, 2.4.2.4
   Deoxyguanosine + phosphate ⇌ 2-Deoxy-D-ribose 1-phosphate + Guanine  (cytosol)
   Genes: OIW_RS11620 or OIW_RS11625
   Rhea 27741; KEGG R01969; MetaNetX MNXR103346

4. Purine-Nucleoside Phosphorylase (Deoxyinosine) (PUNP6), EC 2.4.2.1, 2.4.2.4
   Deoxyinosine + phosphate ⇌ 2-Deoxy-D-ribose 1-phosphate + Hypoxanthine  (cytosol)
   Genes: OIW_RS11625 or OIW_RS11620
   Rhea 27753; KEGG R02748; MetaNetX MNXR103348

5. Purine-Nucleoside Phosphorylase (Inosine) (PUNP5), EC 2.4.2.1, 2.4.2.15
   Inosine + phosphate ⇌ Hypoxanthine + alpha-D-Ribose 1-phosphate  (cytosol)
   Genes: OIW_RS11620 or OIW_RS11625
   Rhea 27649; KEGG R01863; MetaNetX MNXR103347

6. Purine-Nucleoside Phosphorylase (Guanosine) (PUNP3), EC 2.4.2.1, 2.4.2.15
   Guanosine + phosphate ⇌ Guanine + alpha-D-Ribose 1-phosphate  (cytosol)
   Genes: OIW_RS11625 or OIW_RS11620
   Rhea 13236; KEGG R02147; MetaNetX MNXR103345

7. xanthine phosphoribosyltransferase (XPPT), EC 2.4.2.22, 2.4.2.8
   5-Phospho-alpha-D-ribose 1-diphosphate + Xanthine → Diphosphate + Xanthosine 5-phosphate  (cytosol)
   Genes: OIW_RS12645 or OIW_RS08960
   KEGG R02142; MetaNetX MNXR105243

Genes: OIW_RS08945, OIW_RS08950, OIW_RS11620, OIW_RS11625, OIW_RS12645, OIW_RS08960